One subsystem of KBase model GCF_000018885.1, a genome-scale metabolic model of Renibacterium salmoninarum ATCC 33209: 19 reactions and 23 genes.
The model file names no subsystems; reactions are grouped by the subsystem or pathway that their identifiers have in BiGG, VMH, KEGG or MetaCyc, so a group may be only a fragment of its pathway.

1. (2S,3S)-3-hydroxy-2-methylbutanoyl-CoA:NAD+ oxidoreductase, EC 1.1.1.178, 1.1.1.35
   NAD + 2-methyl-3-hydroxy-butyryl-CoA ⇌ NADH + H+ + 2-Methylacetoacetyl-CoA  (cytosol)
   Genes: RSAL33209_RS00355 and RSAL33209_RS15125 and RSAL33209_RS06750 and RSAL33209_RS10550

2. acetyl-CoA:propanoyl-CoA 2-C-acetyltransferase, EC 2.3.1.16, 2.3.1.9
   Acetyl-CoA + Propionyl-CoA ⇌ CoA + 2-Methylacetoacetyl-CoA  (cytosol)
   Genes: RSAL33209_RS15130 or (RSAL33209_RS09160 and RSAL33209_RS10545 and RSAL33209_RS09705 and RSAL33209_RS09320)

3. 2-methylpropanoyl-CoA:enzyme N6-(dihydrolipoyl)lysine S-(2-methylpropanoyl)transferase, EC 2.3.1.168
   Dihydrolipoamide + Isobutyryl-CoA ⇌ CoA + S-(2-Methylpropionyl)-dihydrolipoamide  (cytosol)
   Genes: RSAL33209_RS10770 and RSAL33209_RS02410 and RSAL33209_RS02305 and RSAL33209_RS11730

4. rxn07431, EC 1.2.4.4
   Lipoamide + 2-Methyl-1-hydroxypropyl-TPP ⇌ TPP + S-(2-Methylpropionyl)-dihydrolipoamide  (cytosol)
   Genes: RSAL33209_RS11740 and RSAL33209_RS11735 and RSAL33209_RS06565

5. rxn07434, EC 1.2.4.4
   TPP + H+ + 3MOP → CO2 + 2-Methyl-1-hydroxybutyl-TPP  (cytosol)
   Genes: RSAL33209_RS11740 and RSAL33209_RS11735 and RSAL33209_RS06565

6. rxn07435, EC 1.2.4.4
   Lipoamide + 2-Methyl-1-hydroxybutyl-TPP ⇌ TPP + S-(2-Methylbutanoyl)-dihydrolipoamide-E  (cytosol)
   Genes: RSAL33209_RS11740 and RSAL33209_RS11735 and RSAL33209_RS06565

7. rxn07433, EC 1.2.4.4
   Lipoamide + 3-Methyl-1-hydroxybutyl-TPP ⇌ TPP + S-(3-Methylbutanoyl)-dihydrolipoamide-E  (cytosol)
   Genes: RSAL33209_RS11740 and RSAL33209_RS11735 and RSAL33209_RS06565

8. rxn07430, EC 1.2.4.4
   TPP + H+ + 3-Methyl-2-oxobutanoate → CO2 + 2-Methyl-1-hydroxypropyl-TPP  (cytosol)
   Genes: RSAL33209_RS11740 and RSAL33209_RS11735 and RSAL33209_RS06565

9. rxn07432, EC 1.2.4.4
   TPP + H+ + 4MOP → CO2 + 3-Methyl-1-hydroxybutyl-TPP  (cytosol)
   Genes: RSAL33209_RS11740 and RSAL33209_RS11735 and RSAL33209_RS06565

10. 3-methylbutanoyl-CoA:enzyme N6-(dihydrolipoyl)lysine S-(3-methylbutanoyl)transferase, EC 2.3.1.168
   Dihydrolipoamide + Isovaleryl-CoA ⇌ CoA + S-(3-Methylbutanoyl)-dihydrolipoamide-E  (cytosol)
   Genes: RSAL33209_RS10770 and RSAL33209_RS02410 and RSAL33209_RS02305 and RSAL33209_RS11730

11. (S)-2-methylbutanoyl-CoA:enzyme N6-(dihydrolipoyl)lysine S-(2-methylbutanoyl)transferase, EC 2.3.1.168
   Dihydrolipoamide + 2-Methylbutyryl-CoA ⇌ CoA + S-(2-Methylbutanoyl)-dihydrolipoamide-E  (cytosol)
   Genes: RSAL33209_RS10770 and RSAL33209_RS02410 and RSAL33209_RS02305 and RSAL33209_RS11730

12. L-Isoleucine:2-oxoglutarate aminotransferase, EC 2.6.1.42
   2-Oxoglutarate + L-Isoleucine ⇌ L-Glutamate + 3MOP  (cytosol)
   Genes: RSAL33209_RS04555

13. L-Valine:2-oxoglutarate aminotransferase, EC 2.6.1.42, 2.6.1.6
   2-Oxoglutarate + L-Valine ⇌ L-Glutamate + 3-Methyl-2-oxobutanoate  (cytosol)
   Genes: RSAL33209_RS04555

14. L-Leucine:2-oxoglutarate aminotransferase, EC 2.6.1.42, 2.6.1.6, 2.6.1.67
   2-Oxoglutarate + L-Leucine ⇌ L-Glutamate + 4MOP  (cytosol)
   Genes: RSAL33209_RS04555

15. (S)-3-Hydroxyisobutyryl-CoA hydro-lyase, EC 4.2.1.17
   H2O + Methacrylyl-CoA ⇌ (S)-3-Hydroxyisobutyryl-CoA  (cytosol)
   Genes: RSAL33209_RS11905 and RSAL33209_RS00755 and RSAL33209_RS10550

16. (S)-3-Hydroxyisobutyryl-CoA hydrolase, EC 3.1.2.4
   H2O + (S)-3-Hydroxyisobutyryl-CoA → CoA + H+ + 3-Hydroxyisobutyrate  (cytosol)
   Genes: RSAL33209_RS08110

17. (2S,3S)-3-Hydroxy-2-methylbutanoyl-CoA hydro-liase, EC 4.2.1.17
   2-methyl-3-hydroxy-butyryl-CoA ⇌ H2O + Tiglyl-CoA  (cytosol)
   Genes: (RSAL33209_RS11905 and RSAL33209_RS00755 and RSAL33209_RS10550) or RSAL33209_RS15125

18. 3-Methylbutanoyl-CoA:(acceptor) 2,3-oxidoreductase, EC 1.3.8.4, 1.3.99.10, 1.3.99.3
   FADH2 + Dimethylacryloyl-CoA → FAD + H+ + Isovaleryl-CoA  (cytosol)
   Genes: RSAL33209_RS02325

19. 3-Methylcrotonoyl-CoA:carbon-dioxide ligase (ADP-forming), EC 6.4.1.4
   ATP + H2CO3 + Dimethylacryloyl-CoA ⇌ ADP + Phosphate + H+ + 3-Methylglutaconyl-CoA  (cytosol)
   Genes: RSAL33209_RS02320 or RSAL33209_RS02315

Genes: RSAL33209_RS11740, RSAL33209_RS11735, RSAL33209_RS06565, RSAL33209_RS08110, RSAL33209_RS00355, RSAL33209_RS15125, RSAL33209_RS06750, RSAL33209_RS10550, RSAL33209_RS10770, RSAL33209_RS02410, RSAL33209_RS02305, RSAL33209_RS11730, RSAL33209_RS04555, RSAL33209_RS11905, RSAL33209_RS00755, RSAL33209_RS02325, RSAL33209_RS02320, RSAL33209_RS02315, RSAL33209_RS15130, RSAL33209_RS09160, RSAL33209_RS10545, RSAL33209_RS09705, RSAL33209_RS09320

Subsystem: Valine, leucine and isoleucine degradation